# Microbial metabolism in diverse environments - Desulfovibrio subterraneus
KEGG pathway dsb01120
Organism: Desulfovibrio subterraneus (Prokaryotes > Bacteria > Thermodesulfobacteriota > Desulfovibrio)
Projected from a reference pathway through KEGG orthologs, so not all of it need apply to this organism.
Class: Pathway map

## Pentose phosphate pathway (Pentose phosphate cycle) (module M00004, complete in this genome)
(1) beta-D-Glucose 6-phosphate <=> D-Glucono-1,5-lactone 6-phosphate. beta-D-Glucose 6-phosphate + NADP+ <=> D-Glucono-1,5-lactone 6-phosphate + NADPH + H+ (R02736, EC 1.1.1.363, 1.1.1.49). Catalysed by glucose-6-phosphate 1-dehydrogenase: zwf (LN040_14160). Alternatively: beta-D-Glucose 6-phosphate + NAD+ <=> D-Glucono-1,5-lactone 6-phosphate + NADH + H+ (R10907, EC 1.1.1.363). Catalysed by glucose-6-phosphate 1-dehydrogenase: zwf.
(2) D-Glucono-1,5-lactone 6-phosphate <=> 6-Phospho-D-gluconate. D-Glucono-1,5-lactone 6-phosphate + H2O <=> 6-Phospho-D-gluconate (R02035, EC 3.1.1.31). Catalysed by 6-phosphogluconolactonase: pgl (LN040_05120).
(3) 6-Phospho-D-gluconate <=> D-Ribulose 5-phosphate. 6-Phospho-D-gluconate + NADP+ <=> D-Ribulose 5-phosphate + CO2 + NADPH + H+ (R01528, EC 1.1.1.44). Catalysed by 6-phosphogluconate dehydrogenase: gnd (LN040_14165). Alternatively: 6-Phospho-D-gluconate + NAD+ <=> D-Ribulose 5-phosphate + CO2 + NADH + H+ (R10221, EC 1.1.1.343). Catalysed by 6-phosphogluconate dehydrogenase: gnd.
(4) D-Ribulose 5-phosphate <=> D-Xylulose 5-phosphate (R01529, EC 5.1.3.1). Catalysed by ribulose-phosphate 3-epimerase: rpe (LN040_06175).
(5) From the product of step 3: D-Ribulose 5-phosphate <=> D-Ribose 5-phosphate. D-Ribose 5-phosphate <=> D-Ribulose 5-phosphate (R01056, EC 5.3.1.6). Catalysed by ribose 5-phosphate isomerase B: rpiB (LN040_03635).
(6) D-Ribose 5-phosphate + D-Xylulose 5-phosphate <=> Sedoheptulose 7-phosphate + D-Glyceraldehyde 3-phosphate. Sedoheptulose 7-phosphate + D-Glyceraldehyde 3-phosphate <=> D-Ribose 5-phosphate + D-Xylulose 5-phosphate (R01641, EC 2.2.1.1). Catalysed by transketolase: tkt (LN040_06170).
(7) Sedoheptulose 7-phosphate + D-Glyceraldehyde 3-phosphate <=> D-Erythrose 4-phosphate + D-Fructose 6-phosphate (R08575, EC 2.2.1.2). Catalysed by transaldolase: fsa (LN040_02590).
(8) D-Erythrose 4-phosphate + D-Xylulose 5-phosphate <=> D-Fructose 6-phosphate + D-Glyceraldehyde 3-phosphate. D-Fructose 6-phosphate + D-Glyceraldehyde 3-phosphate <=> D-Erythrose 4-phosphate + D-Xylulose 5-phosphate (R01067, EC 2.2.1.1). Catalysed by transketolase: tkt.
(9) D-Fructose 6-phosphate <=> alpha-D-Glucose 6-phosphate. alpha-D-Glucose 6-phosphate <=> D-Fructose 6-phosphate (R13199, EC 5.3.1.9). Catalysed by glucose-6-phosphate isomerase: LN040_08845.
(10) alpha-D-Glucose 6-phosphate <=> beta-D-Glucose 6-phosphate (R02739, EC 5.3.1.9). Catalysed by glucose-6-phosphate isomerase: LN040_08845.

## Dissimilatory sulfate reduction, sulfate => H2S (module M00596, complete in this genome)
(1) Sulfate <=> Adenylyl sulfate. ATP + Sulfate <=> Diphosphate + Adenylyl sulfate (R00529, EC 2.7.7.4). Catalysed by sulfate adenylyltransferase: sat (LN040_04630).
(2) Adenylyl sulfate <=> Sulfite. AMP + Sulfite + FAD <=> Adenylyl sulfate + FADH2 (R08553, EC 1.8.99.2). Catalysed by adenylylsulfate reductase, subunit A: aprA (LN040_15560); adenylylsulfate reductase, subunit B: aprB (LN040_15555).
(3) Sulfite <=> Protein-trisulfide. Protein-trisulfide + NAD+ + 3 H2O <=> Protein dithiol + Sulfite + NADH + H+ (R00861, EC 1.8.1.22). Catalysed by dissimilatory sulfite reductase alpha subunit: dsrA (LN040_13685); dissimilatory sulfite reductase beta subunit: dsrB (LN040_13680).
(4) Protein-trisulfide <=> Hydrogen sulfide. Hydrogen sulfide + Protein dithiol + 2 p-Benzoquinone <=> Protein-trisulfide + 2 Hydroquinone (R13227, EC 1.8.5.10). Catalysed by [DsrC]-trisulfide reductase subunit M: dsrM (LN040_04655); [DsrC]-trisulfide reductase subunit K: dsrK (LN040_04660); [DsrC]-trisulfide reductase subunit O: LN040_04670; [DsrC]-trisulfide reductase subunit P: nrfD (LN040_04675).

## Phosphate acetyltransferase-acetate kinase pathway, acetyl-CoA => acetate (module M00579, complete in this genome)
(1) Acetyl-CoA <=> Acetyl phosphate. Acetyl-CoA + Orthophosphate <=> CoA + Acetyl phosphate (R00230, EC 2.3.1.8). Catalysed by phosphate acetyltransferase: pta (LN040_09390).
(2) Acetyl phosphate <=> Acetate. ATP + Acetate <=> ADP + Acetyl phosphate (R00315, EC 2.7.2.1). Catalysed by acetate kinase: LN040_09395.

## Reductive citrate cycle (Arnon-Buchanan cycle) (module M00173, partly present)
(1) Acetyl-CoA <=> Pyruvate. 2 Reduced ferredoxin + Acetyl-CoA + CO2 + 2 H+ <=> 2 Oxidized ferredoxin + Pyruvate + CoA (R01196, EC 1.2.7.1, 1.2.7.11). Catalysed by 2-oxoglutarate/2-oxoacid ferredoxin oxidoreductase subunit alpha: LN040_01520, LN040_04090, LN040_12560, LN040_12630; 2-oxoglutarate/2-oxoacid ferredoxin oxidoreductase subunit beta: LN040_01525, LN040_04085, LN040_12555, LN040_12625; pyruvate-ferredoxin/flavodoxin oxidoreductase: nifJ (LN040_09370). Alternatively: Pyruvate + CoA + Oxidized flavodoxin <=> Acetyl-CoA + CO2 + Reduced flavodoxin (R10866, EC 1.2.8.1). Catalysed by pyruvate-ferredoxin/flavodoxin oxidoreductase: nifJ.
(2) Pyruvate <=> Phosphoenolpyruvate. ATP + Pyruvate + H2O <=> AMP + Phosphoenolpyruvate + Orthophosphate (R00199, EC 2.7.9.2). Catalysed by pyruvate, water dikinase: LN040_02440, LN040_09620, LN040_09645, LN040_10645, LN040_10660, LN040_14300, LN040_14410.
(3) Phosphoenolpyruvate <=> Oxaloacetate. Reaction R00345. No gene is listed for this step.
  Alternative to steps 2-3: Pyruvate <=> Oxaloacetate. ATP + Pyruvate + HCO3- <=> ADP + Orthophosphate + Oxaloacetate (R00344, EC 6.4.1.1). Catalysed by pyruvate carboxylase: LN040_02435.
(4) Oxaloacetate <=> (S)-Malate. Reaction R00342. No gene is listed for this step.
(5) (S)-Malate <=> Fumarate. (S)-Malate <=> Fumarate + H2O (R01082, EC 4.2.1.2). Catalysed by fumarate hydratase subunit alpha: LN040_12015; fumarate hydratase subunit beta: LN040_12010; fumarate hydratase, class II: fumC (LN040_13725).
(6) Fumarate <=> Succinate. Quinone + Succinate <=> Hydroquinone + Fumarate (R02164, EC 1.3.5.1). Catalysed by succinate dehydrogenase flavoprotein subunit: LN040_12025; succinate dehydrogenase iron-sulfur subunit: LN040_12020; succinate dehydrogenase subunit C: LN040_12030.
(7) Succinate <=> Succinyl-CoA. ATP + Succinate + CoA <=> ADP + Orthophosphate + Succinyl-CoA (R00405, EC 6.2.1.5). Catalysed by succinyl-CoA synthetase alpha subunit: sucD (LN040_01260).
(8) Succinyl-CoA <=> 2-Oxoglutarate. 2 Reduced ferredoxin + Succinyl-CoA + CO2 + 2 H+ <=> 2 Oxidized ferredoxin + 2-Oxoglutarate + CoA (R01197, EC 1.2.7.11, 1.2.7.3). Catalysed by 2-oxoglutarate/2-oxoacid ferredoxin oxidoreductase subunit alpha: LN040_01520, LN040_04090, LN040_12560, LN040_12630; 2-oxoglutarate/2-oxoacid ferredoxin oxidoreductase subunit beta: LN040_01525, LN040_04085, LN040_12555, LN040_12625; 2-oxoglutarate ferredoxin oxidoreductase subunit delta: LN040_01515, LN040_12565, LN040_12635; 2-oxoglutarate ferredoxin oxidoreductase subunit gamma: LN040_01530, LN040_12550, LN040_12620.
(9) 2-Oxoglutarate <=> Isocitrate. Isocitrate + NADP+ <=> 2-Oxoglutarate + CO2 + NADPH + H+ (R00267, EC 1.1.1.42). Catalysed by isocitrate dehydrogenase: icd (LN040_13915).
(10) Isocitrate <=> cis-Aconitate. Isocitrate <=> cis-Aconitate + H2O (R01900, EC 4.2.1.3). Catalysed by aconitate hydratase A / 2-methylisocitrate dehydratase: LN040_05620.
(11) cis-Aconitate <=> Citrate. Citrate <=> cis-Aconitate + H2O (R01325, EC 4.2.1.3). Catalysed by aconitate hydratase A / 2-methylisocitrate dehydratase: LN040_05620.
(12) Citrate <=> (3S)-Citryl-CoA. Reaction R01322. No gene is listed for this step.
(13) (3S)-Citryl-CoA <=> Oxaloacetate + Acetyl-CoA. Reaction R00354. No gene is listed for this step.

## Reductive pentose phosphate cycle (Calvin cycle) (module M00165, partly present)
(1) CO2 + D-Ribulose 1,5-bisphosphate <=> 3-Phospho-D-glycerate. Reaction R00024. No gene is listed for this step.
(2) 3-Phospho-D-glycerate <=> 3-Phospho-D-glyceroyl phosphate. ATP + 3-Phospho-D-glycerate <=> ADP + 3-Phospho-D-glyceroyl phosphate (R01512, EC 2.7.2.3). Catalysed by phosphoglycerate kinase: LN040_06165.
(3) 3-Phospho-D-glyceroyl phosphate <=> D-Glyceraldehyde 3-phosphate. D-Glyceraldehyde 3-phosphate + Orthophosphate + NAD+ <=> 3-Phospho-D-glyceroyl phosphate + NADH + H+ (R01061, EC 1.2.1.12). Catalysed by glyceraldehyde 3-phosphate dehydrogenase (phosphorylating): gap (LN040_01215), LN040_01335, gap (LN040_15920).
(4) D-Glyceraldehyde 3-phosphate <=> Glycerone phosphate (R01015, EC 5.3.1.1). Catalysed by triosephosphate isomerase (TIM): tpiA (LN040_02680).
(5) D-Glyceraldehyde 3-phosphate + Glycerone phosphate <=> D-Fructose 1,6-bisphosphate. D-Fructose 1,6-bisphosphate <=> Glycerone phosphate + D-Glyceraldehyde 3-phosphate (R01068, EC 4.1.2.13). Catalysed by fructose-bisphosphate aldolase, class II: fba (LN040_01220); fructose-bisphosphate aldolase, class I: LN040_08810, LN040_12865; fructose-bisphosphate aldolase / 2-amino-3,7-dideoxy-D-threo-hept-6-ulosonate synthase: LN040_08755, LN040_08760.
(6) D-Fructose 1,6-bisphosphate <=> D-Fructose 6-phosphate. D-Fructose 1,6-bisphosphate + H2O <=> D-Fructose 6-phosphate + Orthophosphate (R00762, EC 3.1.3.11). Catalysed by fructose-1,6-bisphosphatase II: glpX (LN040_04125); fructose-1,6-bisphosphatase I: fbp (LN040_02500).
(7) D-Fructose 6-phosphate + D-Glyceraldehyde 3-phosphate <=> D-Erythrose 4-phosphate + D-Xylulose 5-phosphate. Reaction R01067 (tkt), as in step 8 of module M00004.
(8) D-Erythrose 4-phosphate + Glycerone phosphate <=> Sedoheptulose 1,7-bisphosphate. Sedoheptulose 1,7-bisphosphate <=> Glycerone phosphate + D-Erythrose 4-phosphate (R01829, EC 4.1.2.13). Catalysed by fructose-bisphosphate aldolase, class II: fba; fructose-bisphosphate aldolase, class I: LN040_08810, LN040_12865.
(9) From the product of step 7: D-Erythrose 4-phosphate + D-Fructose 6-phosphate <=> Sedoheptulose 7-phosphate + D-Glyceraldehyde 3-phosphate. Reaction R08575 (fsa), as in step 7 of module M00004.
(10) From the product of step 8: Sedoheptulose 1,7-bisphosphate <=> Sedoheptulose 7-phosphate. Reaction R01845. No gene is listed for this step.
(11) Sedoheptulose 7-phosphate + D-Glyceraldehyde 3-phosphate <=> D-Ribose 5-phosphate + D-Xylulose 5-phosphate. Reaction R01641 (tkt), as in step 6 of module M00004.
(12) D-Ribose 5-phosphate <=> D-Ribulose 5-phosphate. Reaction R01056 (rpiB), as in step 5 of module M00004.
(13) From the product of step 11: D-Xylulose 5-phosphate <=> D-Ribulose 5-phosphate. Reaction R01529 (rpe), as in step 4 of module M00004.
(14) D-Ribulose 5-phosphate <=> D-Ribulose 1,5-bisphosphate. Reaction R01523. No gene is listed for this step.

## Reductive acetyl-CoA pathway (Wood-Ljungdahl pathway) (module M00377, partly present)
(1) CO2 <=> CO. CO + H2O + 2 Oxidized ferredoxin <=> CO2 + 2 Reduced ferredoxin + 2 H+ (R07157, EC 1.2.7.4). Catalysed by anaerobic carbon-monoxide dehydrogenase iron sulfur subunit: LN040_02185; anaerobic carbon-monoxide dehydrogenase catalytic subunit: cooS (LN040_10065), cooS (LN040_11210), LN040_11220.
(2) From the substrate of step 1: CO2 <=> Formate. Reaction R00134 or R12754. No gene is listed for this step.
(3) Formate + Tetrahydrofolate <=> 10-Formyltetrahydrofolate. Tetrahydrofolate + Formate + ATP <=> ADP + Orthophosphate + 10-Formyltetrahydrofolate (R00943, EC 6.3.4.3). Catalysed by formate--tetrahydrofolate ligase: LN040_16545.
(4) 10-Formyltetrahydrofolate <=> 5,10-Methenyltetrahydrofolate. 5,10-Methenyltetrahydrofolate + H2O <=> 10-Formyltetrahydrofolate + H+ (R01655, EC 3.5.4.9). Catalysed by methylenetetrahydrofolate dehydrogenase (NADP+) / methenyltetrahydrofolate cyclohydrolase: folD (LN040_16550).
(5) 5,10-Methenyltetrahydrofolate <=> 5,10-Methylenetetrahydrofolate. 5,10-Methylenetetrahydrofolate + NADP+ <=> 5,10-Methenyltetrahydrofolate + NADPH (R01220, EC 1.5.1.5). Catalysed by methylenetetrahydrofolate dehydrogenase (NADP+) / methenyltetrahydrofolate cyclohydrolase: folD.
(6) 5,10-Methylenetetrahydrofolate <=> 5-Methyltetrahydrofolate. 5-Methyltetrahydrofolate + NAD+ <=> 5,10-Methylenetetrahydrofolate + NADH + H+ (R07168, EC 1.5.1.54). Catalysed by methylenetetrahydrofolate reductase (NADH): metF (LN040_03345).
(7) CO + 5-Methyltetrahydrofolate <=> Tetrahydrofolate + Acetyl-CoA. Reaction R02289 then R08433 or R10243. No gene is listed for this step.

## Assimilatory sulfate reduction, sulfate => H2S (module M00176, partly present)
(1) Sulfate <=> Adenylyl sulfate. Reaction R00529 (sat), as in step 1 of module M00596.
(2) Adenylyl sulfate <=> 3'-Phosphoadenylyl sulfate. ATP + Adenylyl sulfate <=> ADP + 3'-Phosphoadenylyl sulfate (R00509, EC 2.7.1.25). Catalysed by adenylylsulfate kinase: cysC (LN040_13500).
(3) 3'-Phosphoadenylyl sulfate <=> Sulfite. Thioredoxin + 3'-Phosphoadenylyl sulfate <=> Thioredoxin disulfide + Sulfite + Adenosine 3',5'-bisphosphate (R02021, EC 1.8.4.8). Catalysed by phosphoadenosine phosphosulfate reductase: LN040_04105.
(4) Sulfite <=> Hydrogen sulfide. Reaction R00858 or R00859. No gene is listed for this step.

## Further reactions
  Acetyl-CoA <=> Malonyl-CoA. ATP + Acetyl-CoA + HCO3- <=> ADP + Orthophosphate + Malonyl-CoA (R00742, EC 6.4.1.2). Catalysed by acetyl-CoA carboxylase carboxyl transferase subunit alpha: LN040_00455.
  2-Hydroxymuconate <=> gamma-Oxalocrotonate (R03966, EC 5.3.2.6). Catalysed by 4-oxalocrotonate tautomerase: LN040_05350.
  4-Hydroxy-2-oxopentanoate <=> Pyruvate + Acetaldehyde. Acetaldehyde + Pyruvate <=> 4-Hydroxy-2-oxopentanoate (R00750, EC 4.1.3.39). Catalysed by 4-hydroxy 2-oxovalerate aldolase: LN040_10250.
  Acetaldehyde <=> Acetyl-CoA. Acetaldehyde + CoA + NAD+ <=> Acetyl-CoA + NADH + H+ (R00228, EC 1.2.1.10). Catalysed by acetaldehyde dehydrogenase (acetylating): LN040_10140.
  2-Hydroxy-5-methyl-cis,cis-muconate <=> 2-Oxo-5-methyl-cis-muconate (R05389, EC 5.3.2.6). Catalysed by 4-oxalocrotonate tautomerase: LN040_05350.
  Oxaloacetate + Acetyl-CoA <=> Citrate. Citrate + CoA <=> Acetyl-CoA + H2O + Oxaloacetate (R00351, EC 2.3.3.3). Catalysed by citrate (Re)-synthase: LN040_13705.
  Isocitrate <=> Oxalosuccinate. Isocitrate + NADP+ <=> Oxalosuccinate + NADPH + H+ (R01899, EC 1.1.1.42). Catalysed by isocitrate dehydrogenase: icd.
  Oxalosuccinate <=> 2-Oxoglutarate. Oxalosuccinate <=> 2-Oxoglutarate + CO2 (R00268, EC 1.1.1.42). Catalysed by isocitrate dehydrogenase: icd.
  2-Oxoglutarate <=> L-Glutamate. L-Glutamate + NADP+ + H2O <=> 2-Oxoglutarate + Ammonia + NADPH + H+ (R00248, EC 1.4.1.13, 1.4.1.4). Catalysed by glutamate dehydrogenase (NADP+): gdhA (LN040_11245); glutamate synthase (NADPH) small chain: LN040_03460, gltA (LN040_11990).
  L-Lysine <=> D-Lysine (R00460, EC 5.1.1.10). Catalysed by amino-acid racemase: LN040_01390.
  Glycine <=> L-Serine. 5,10-Methylenetetrahydrofolate + Glycine + H2O <=> Tetrahydrofolate + L-Serine (R00945, EC 2.1.2.1). Catalysed by glycine hydroxymethyltransferase: LN040_17640.
  Hydroxypyruvate <=> D-Glycerate. D-Glycerate + NAD+ <=> Hydroxypyruvate + NADH + H+ (R01388, EC 1.1.1.29). Catalysed by glycerate dehydrogenase: LN040_04350.
  D-Glycerate <=> 2-Phospho-D-glycerate. D-Glycerate + ATP <=> 2-Phospho-D-glycerate + ADP (R08572, EC 2.7.1.165). Catalysed by glycerate 2-kinase: LN040_06620.
  2-Phospho-D-glycerate <=> Phosphoenolpyruvate. 2-Phospho-D-glycerate <=> Phosphoenolpyruvate + H2O (R00658, EC 4.2.1.11). Catalysed by enolase 1/2/3: eno (LN040_09135), eno (LN040_17180).
  Phenylacetic acid <=> Phenylacetyl-CoA. ATP + Phenylacetic acid + CoA <=> AMP + Diphosphate + Phenylacetyl-CoA (R02539, EC 6.2.1.30). Catalysed by phenylacetate-CoA ligase: LN040_02280, LN040_06375, LN040_13795.
  CO2 <=> Formylmethanofuran. Formylmethanofuran + 2 Oxidized ferredoxin + H2O <=> Methanofuran + 2 Reduced ferredoxin + CO2 + 2 H+ (R03015, EC 1.2.7.12). Catalysed by formylmethanofuran dehydrogenase subunit E: LN040_08150, LN040_17570.
  Coenzyme M 7-mercaptoheptanoylthreonine-phosphate heterodisulfide <=> Coenzyme B + Coenzyme M. Coenzyme B + Coenzyme M + 2 Oxidized ferredoxin <=> Coenzyme M 7-mercaptoheptanoylthreonine-phosphate heterodisulfide + 2 Reduced ferredoxin + 2 H+ (R11931, EC 1.8.7.3). Catalysed by heterodisulfide reductase subunit A2: LN040_10940, LN040_11975, LN040_16915; heterodisulfide reductase subunit B2: LN040_10945, LN040_16910; heterodisulfide reductase subunit C2: LN040_10950, LN040_16905.
  Coenzyme M 7-mercaptoheptanoylthreonine-phosphate heterodisulfide <=> Coenzyme B + Coenzyme M. Coenzyme B + Coenzyme M + 2 Coenzyme F420 + 2 Reduced ferredoxin + 2 H+ <=> Coenzyme M 7-mercaptoheptanoylthreonine-phosphate heterodisulfide + 2 Reduced coenzyme F420 + 2 Oxidized ferredoxin (R11928, EC 1.8.98.4). Catalysed by heterodisulfide reductase subunit A2: LN040_10940, LN040_11975, LN040_16915; heterodisulfide reductase subunit B2: LN040_10945, LN040_16910; heterodisulfide reductase subunit C2: LN040_10950, LN040_16905.
  Coenzyme M 7-mercaptoheptanoylthreonine-phosphate heterodisulfide <=> Coenzyme B + Coenzyme M. Coenzyme B + Coenzyme M + 2 Reduced ferredoxin + 2 H+ <=> Coenzyme M 7-mercaptoheptanoylthreonine-phosphate heterodisulfide + 2 Oxidized ferredoxin + 2 Hydrogen (R11943, EC 1.8.98.5). Catalysed by heterodisulfide reductase subunit A2: LN040_10940, LN040_11975, LN040_16915; heterodisulfide reductase subunit B2: LN040_10945, LN040_16910; heterodisulfide reductase subunit C2: LN040_10950, LN040_16905; F420-non-reducing hydrogenase iron-sulfur subunit: LN040_10935, LN040_11970, LN040_16920.
  Coenzyme M 7-mercaptoheptanoylthreonine-phosphate heterodisulfide <=> Coenzyme B + Coenzyme M. Coenzyme B + Coenzyme M + 2 Reduced ferredoxin + 2 CO2 + 2 H+ <=> Coenzyme M 7-mercaptoheptanoylthreonine-phosphate heterodisulfide + 2 Oxidized ferredoxin + 2 Formate (R11944, EC 1.8.98.6). Catalysed by heterodisulfide reductase subunit A2: LN040_10940, LN040_11975, LN040_16915; heterodisulfide reductase subunit B2: LN040_10945, LN040_16910; heterodisulfide reductase subunit C2: LN040_10950, LN040_16905; F420-non-reducing hydrogenase iron-sulfur subunit: LN040_10935, LN040_11970, LN040_16920.
  Acetate <=> Acetyl-CoA. ATP + Acetate + CoA <=> AMP + Diphosphate + Acetyl-CoA (R00235, EC 6.2.1.1). Catalysed by acetyl-CoA synthetase: LN040_00015, acs (LN040_06115), acs (LN040_14355).
  D-Glyceraldehyde <=> D-Glycerate. D-Glyceraldehyde + H2O + Oxidized ferredoxin <=> D-Glycerate + H+ + Reduced ferredoxin (R08571, EC 1.2.7.5). Catalysed by aldehyde:ferredoxin oxidoreductase: LN040_00615, LN040_10915, LN040_14635.
  L-Aspartate <=> 4-Phospho-L-aspartate. ATP + L-Aspartate <=> ADP + 4-Phospho-L-aspartate (R00480, EC 2.7.2.4). Catalysed by aspartate kinase: LN040_03090.
  4-Phospho-L-aspartate <=> L-Aspartate 4-semialdehyde. L-Aspartate 4-semialdehyde + Orthophosphate + NADP+ <=> 4-Phospho-L-aspartate + NADPH + H+ (R02291, EC 1.2.1.11). Catalysed by aspartate-semialdehyde dehydrogenase: LN040_08350.
  D-Altronate <=> 2-Dehydro-3-deoxy-D-gluconate. D-Altronate <=> 2-Dehydro-3-deoxy-D-gluconate + H2O (R01540, EC 4.2.1.7). Catalysed by altronate dehydratase small subunit: LN040_09715; altronate dehydratase large subunit: LN040_09710.
  D-Fructose 6-phosphate <=> D-Fructose 1,6-bisphosphate. ATP + D-Fructose 6-phosphate <=> ADP + D-Fructose 1,6-bisphosphate (R00756, EC 2.7.1.11). Catalysed by 6-phosphofructokinase 1: LN040_01425.
  (S)-Malate <=> Pyruvate + CO2. (S)-Malate + NADP+ <=> Pyruvate + CO2 + NADPH + H+ (R00216, EC 1.1.1.40). Catalysed by malate dehydrogenase (oxaloacetate-decarboxylating)(NADP+): LN040_12005.
  Hydroxylamine <=> Nitrite. Hydroxylamine + H2O + 4 Ferricytochrome c <=> Nitrite + 4 Ferrocytochrome c + 5 H+ (R10164, EC 1.7.2.6). Catalysed by hydroxylamine dehydrogenase: LN040_02740.
  Nitrite <=> Ammonia. Ammonia + 2 H2O + 6 Ferricytochrome c <=> Nitrite + 6 Ferrocytochrome c + 6 H+ (R05712, EC 1.7.2.2). Catalysed by nitrite reductase (cytochrome c-552): LN040_02765, LN040_09785; cytochrome c nitrite reductase small subunit: LN040_02770, LN040_09780.
  (Z)-But-2-ene-1,2,3-tricarboxylate <=> (2S,3R)-3-Hydroxybutane-1,2,3-tricarboxylate. (2S,3R)-3-Hydroxybutane-1,2,3-tricarboxylate <=> (Z)-But-2-ene-1,2,3-tricarboxylate + H2O (R04425, EC 4.2.1.99). Catalysed by aconitate hydratase A / 2-methylisocitrate dehydratase: LN040_05620.
  Nitric oxide <=> Nitrous oxide. 2 Nitric oxide + 2 Ferrocytochrome c + 2 H+ <=> Nitrous oxide + 2 Ferricytochrome c + H2O (R00294, EC 1.7.2.5). Catalysed by nitric oxide reductase subunit B: LN040_09765.
  Acetate <=> Acetyl-CoA. ATP + Acetate + CoA <=> ADP + Acetyl-CoA + Orthophosphate (R00229, EC 6.2.1.13). Catalysed by acetate---CoA ligase (ADP-forming): LN040_01995.
  Acetylene <=> Ethylene. Acetylene + Reduced ferredoxin + 2 H+ + ATP + H2O <=> Ethylene + Oxidized ferredoxin + ADP + Orthophosphate (R05496, EC 1.18.6.1). Catalysed by nitrogenase molybdenum-iron protein alpha chain: nifD (LN040_09510); nitrogenase iron protein NifH: nifH (LN040_09495); nitrogenase molybdenum-iron protein beta chain: nifK (LN040_09515).
  Glycolate <=> Glyoxylate. Glycolate + Oxygen <=> Glyoxylate + Hydrogen peroxide (R00475, EC 1.1.3.15). Catalysed by glycolate dehydrogenase FAD-linked subunit: LN040_09380, LN040_15450; glycolate dehydrogenase iron-sulfur subunit: LN040_09385.
  Glycolate <=> Glyoxylate. Glycolate + Acceptor <=> Glyoxylate + Reduced acceptor (R00476, EC 1.1.99.14). Catalysed by glycolate dehydrogenase FAD-linked subunit: LN040_09380, LN040_15450; glycolate dehydrogenase iron-sulfur subunit: LN040_09385.
  Glycolate <=> Glyoxylate. Glycolate + NAD+ <=> Glyoxylate + NADH + H+ (R00717, EC 1.1.1.29). Catalysed by glycerate dehydrogenase: LN040_04350.
  (S)-Malate <=> Glyoxylate. (S)-Malate + CoA <=> Acetyl-CoA + H2O + Glyoxylate (R00472, EC 2.3.3.9). Catalysed by malate synthase: LN040_11815.
  Pyruvate <=> Phosphoenolpyruvate. ATP + Pyruvate <=> ADP + Phosphoenolpyruvate (R00200, EC 2.7.1.40). Catalysed by pyruvate kinase: pyk (LN040_15835), pyk (LN040_17185).
  Pyruvate <=> Acetyl-CoA. Pyruvate + CoA + NAD+ <=> Acetyl-CoA + CO2 + NADH + H+ (R00209, EC 1.2.1.104). Catalysed by dihydrolipoyl dehydrogenase: LN040_01915, lpdA (LN040_10850).
  Pyruvate + Succinate semialdehyde <=> 2,4-Dihydroxyhept-2-enedioate. Succinate semialdehyde + Pyruvate <=> 2,4-Dihydroxyhept-2-enedioate (R01647, EC 4.1.2.52). Catalysed by 4-hydroxy-2-oxoheptanedioate aldolase: LN040_10265.
  L-Glutamate <=> L-Glutamine. 2 L-Glutamate + NADP+ <=> L-Glutamine + 2-Oxoglutarate + NADPH + H+ (R00114, EC 1.4.1.13). Catalysed by glutamate synthase (NADPH) small chain: LN040_03460, gltA.
  2-Oxoglutarate <=> Succinyl-CoA. 2-Oxoglutarate + CoA + NAD+ <=> Succinyl-CoA + CO2 + NADH + H+ (R08549, EC 1.2.1.105). Catalysed by dihydrolipoyl dehydrogenase: LN040_01915, lpdA.
  L-Glutamate <=> L-Glutamyl-tRNA(Glu). tRNA(Glu) + L-Glutamate + ATP <=> L-Glutamyl-tRNA(Glu) + Diphosphate + AMP (R05578, EC 6.1.1.17). Catalysed by glutamyl-tRNA synthetase: gluQRS (LN040_02790), gltX (LN040_06305).
  L-Glutamyl-tRNA(Glu) <=> (S)-4-Amino-5-oxopentanoate. L-Glutamyl-tRNA(Glu) + NADPH + H+ <=> (S)-4-Amino-5-oxopentanoate + tRNA(Glu) + NADP+ (R04109, EC 1.2.1.70). Catalysed by glutamyl-tRNA reductase: hemA (LN040_02950).
  (S)-4-Amino-5-oxopentanoate <=> 5-Aminolevulinate. 5-Aminolevulinate <=> (S)-4-Amino-5-oxopentanoate (R02272, EC 5.4.3.8). Catalysed by glutamate-1-semialdehyde 2,1-aminomutase: hemL (LN040_13640).
  5-Aminolevulinate <=> Porphobilinogen. 2 5-Aminolevulinate <=> Porphobilinogen + 2 H2O (R00036, EC 4.2.1.24). Catalysed by porphobilinogen synthase: hemB (LN040_05930).
  Porphobilinogen <=> Hydroxymethylbilane. 4 Porphobilinogen + H2O <=> Hydroxymethylbilane + 4 Ammonia (R00084, EC 2.5.1.61). Catalysed by hydroxymethylbilane synthase: hemC (LN040_15750).
  Hydroxymethylbilane <=> Uroporphyrinogen III. Hydroxymethylbilane <=> Uroporphyrinogen III + H2O (R03165, EC 4.2.1.75). Catalysed by uroporphyrinogen III methyltransferase / synthase: cobA (LN040_15125).
  Uroporphyrinogen III <=> Precorrin 2. 2 S-Adenosyl-L-methionine + Uroporphyrinogen III <=> 2 S-Adenosyl-L-homocysteine + Precorrin 2 (R03194, EC 2.1.1.107). Catalysed by uroporphyrinogen III methyltransferase / synthase: cobA.
  D-Ribose 5-phosphate <=> 5-Phospho-alpha-D-ribose 1-diphosphate. ATP + D-Ribose 5-phosphate <=> AMP + 5-Phospho-alpha-D-ribose 1-diphosphate (R01049, EC 2.7.6.1). Catalysed by ribose-phosphate pyrophosphokinase: LN040_03665.
  D-Lysine <=> 6-Amino-2-oxohexanoate. D-Lysine + 2-Oxo acid <=> 6-Amino-2-oxohexanoate + D-Amino acid (R02851, EC 2.6.1.21). Catalysed by D-alanine transaminase: LN040_07260.
  L-Serine <=> O-Acetyl-L-serine. L-Serine + Acetyl-CoA <=> O-Acetyl-L-serine + CoA (R00586, EC 2.3.1.30). Catalysed by serine O-acetyltransferase: LN040_07595.
  Hydrogen sulfide + O-Acetyl-L-serine <=> Acetate + L-Cysteine. O-Acetyl-L-serine + Hydrogen sulfide <=> L-Cysteine + Acetate (R00897, EC 2.5.1.47). Catalysed by cysteine synthase: cysK (LN040_07600).
  L-Serine <=> 5,10-Methylenetetrahydromethanopterin. L-Serine + 5,6,7,8-Tetrahydromethanopterin <=> 5,10-Methylenetetrahydromethanopterin + Glycine + H2O (R09099, EC 2.1.2.1). Catalysed by glycine hydroxymethyltransferase: LN040_17640.
  2-Phospho-D-glycerate <=> 3-Phospho-D-glycerate (R01518, EC 5.4.2.11, 5.4.2.12). Catalysed by 2,3-bisphosphoglycerate-dependent phosphoglycerate mutase: gpmA (LN040_15320); 2,3-bisphosphoglycerate-independent phosphoglycerate mutase: gpmI (LN040_02305); 2,3-bisphosphoglycerate-independent phosphoglycerate mutase: LN040_05510.
  alpha-D-Glucose 6-phosphate <=> beta-D-Fructose 6-phosphate (R02740, EC 5.3.1.9). Catalysed by glucose-6-phosphate isomerase: LN040_08845.
  4-Hydroxybenzoate <=> Phenol. 4-Hydroxybenzoate <=> Phenol + CO2 (R01238, EC 4.1.1.61). Catalysed by flavin prenyltransferase: LN040_09060.
  Formate <=> CO2. Formate + NAD+ <=> H+ + CO2 + NADH (R00519, EC 1.17.1.9). Catalysed by formate dehydrogenase major subunit: fdnG (LN040_05980), fdnG (LN040_06010), fdnG (LN040_17535), fdnG (LN040_17550); formate dehydrogenase iron-sulfur subunit: LN040_05985, LN040_06015, LN040_17540, LN040_17555; formate dehydrogenase subunit gamma: LN040_01700.
  Formylmethanofuran <=> Formate. Formylmethanofuran + H2O <=> Formate + Methanofuran (R08060, EC 1.2.7.12). Catalysed by formylmethanofuran dehydrogenase subunit E: LN040_08150, LN040_17570.
  D-Gluconic acid <=> 2-Keto-D-gluconic acid. D-Gluconic acid + FAD <=> 2-Keto-D-gluconic acid + FADH2 (R01741, EC 1.1.99.3). Catalysed by gluconate 2-dehydrogenase alpha chain: LN040_07125; gluconate 2-dehydrogenase gamma chain: LN040_07120.
  L-Aspartate 4-semialdehyde <=> (2S,4S)-4-Hydroxy-2,3,4,5-tetrahydrodipicolinate. L-Aspartate 4-semialdehyde + Pyruvate <=> (2S,4S)-4-Hydroxy-2,3,4,5-tetrahydrodipicolinate + H2O (R10147, EC 4.3.3.7). Catalysed by 4-hydroxy-tetrahydrodipicolinate synthase: dapA (LN040_02100).
  Ammonia <=> L-Glutamine. ATP + L-Glutamate + Ammonia <=> ADP + Orthophosphate + L-Glutamine (R00253, EC 6.3.1.2). Catalysed by glutamine synthetase: LN040_12825, LN040_12955.
  3'-Phosphoadenylyl sulfate <=> Adenylyl sulfate. 3'-Phosphoadenylyl sulfate + H2O <=> Adenylyl sulfate + Orthophosphate (R00508, EC 3.1.3.7). Catalysed by 3'(2'), 5'-bisphosphate nucleotidase: LN040_11695; bifunctional oligoribonuclease and PAP phosphatase NrnA: LN040_08275.
  Hydrogen sulfide <=> Polysulfide. n Hydrogen sulfide + n Quinone <=> Polysulfide + n Hydroquinone (R10152, EC 1.8.5.4). Catalysed by sulfide:quinone oxidoreductase: LN040_17055.
  Nitrogen <=> Ammonia. 16 ATP + Nitrogen + 8 Reduced ferredoxin + 8 H+ + 16 H2O <=> 16 Orthophosphate + 16 ADP + 8 Oxidized ferredoxin + 2 Ammonia + Hydrogen (R05185, EC 1.18.6.1). Catalysed by nitrogenase molybdenum-iron protein alpha chain: nifD; nitrogenase iron protein NifH: nifH; nitrogenase molybdenum-iron protein beta chain: nifK.
  Thiosulfate <=> Hydrogen sulfide. Thiosulfate + Menaquinol <=> Sulfite + Hydrogen sulfide + Menaquinone (R10149, EC 1.8.5.5). Catalysed by thiosulfate reductase / polysulfide reductase chain A: LN040_01670, LN040_01690.
  D-Glucose 1-phosphate <=> UDP-glucose. UTP + D-Glucose 1-phosphate <=> Diphosphate + UDP-glucose (R00289, EC 2.7.7.9). Catalysed by UTP--glucose-1-phosphate uridylyltransferase: galU (LN040_04855), LN040_16710.
  UDP-glucose <=> UDP-glucuronate. UDP-glucose + H2O + 2 NAD+ <=> UDP-glucuronate + 2 NADH + 2 H+ (R00286, EC 1.1.1.22). Catalysed by UDPglucose 6-dehydrogenase: LN040_03060.
  Trithionate <=> HSO3-. Trithionate + HO- + NAD+ + 2 H2O <=> 3 HSO3- + NADH + H+ (R00295, EC 1.8.1.22). Catalysed by dissimilatory sulfite reductase alpha subunit: dsrA; dissimilatory sulfite reductase beta subunit: dsrB.
  Ethanol <=> Acetaldehyde. Ethanol + NAD+ <=> Acetaldehyde + NADH + H+ (R00754, EC 1.1.1.1). Catalysed by alcohol dehydrogenase: LN040_10955.
  D-Fructose 1-phosphate <=> Glycerone phosphate. D-Fructose 1-phosphate <=> Glycerone phosphate + D-Glyceraldehyde (R02568, EC 4.1.2.13). Catalysed by fructose-bisphosphate aldolase, class II: fba; fructose-bisphosphate aldolase, class I: LN040_08810, LN040_12865; fructose-bisphosphate aldolase / 2-amino-3,7-dideoxy-D-threo-hept-6-ulosonate synthase: LN040_08755, LN040_08760.
  beta-D-Glucose <=> beta-D-Glucose 6-phosphate. ATP + beta-D-Glucose <=> ADP + beta-D-Glucose 6-phosphate (R01600, EC 2.7.1.2). Catalysed by glucokinase: LN040_00915.
  alpha-D-Glucose <=> alpha-D-Glucose 6-phosphate. ATP + alpha-D-Glucose <=> ADP + alpha-D-Glucose 6-phosphate (R01786, EC 2.7.1.2). Catalysed by glucokinase: LN040_00915.
  D-Glucose 1-phosphate <=> alpha-D-Glucose 6-phosphate (R00959, EC 5.4.2.2). Catalysed by phosphoglucomutase: pgm (LN040_01940); phosphomannomutase / phosphoglucomutase: LN040_14625.
  Butanal <=> Butanoyl-CoA. Butanal + CoA + NAD+ <=> Butanoyl-CoA + NADH + H+ (R01172, EC 1.2.1.10). Catalysed by acetaldehyde dehydrogenase (acetylating): LN040_10140.
  Benzoyl phosphate <=> Benzoate. Benzoyl phosphate + H2O <=> Benzoate + Orthophosphate (R01421, EC 3.6.1.7). Catalysed by acylphosphatase: LN040_17580.
  O-Phospho-L-homoserine <=> L-Threonine. O-Phospho-L-homoserine + H2O <=> L-Threonine + Orthophosphate (R01466, EC 4.2.3.1). Catalysed by threonine synthase: thrC (LN040_13280).
  L-Threonine <=> Glycine. L-Threonine <=> Glycine + Acetaldehyde (R00751, EC 4.1.2.48). Catalysed by threonine aldolase: LN040_01605.
  L-Homoserine <=> L-Aspartate 4-semialdehyde. L-Homoserine + NAD+ <=> L-Aspartate 4-semialdehyde + NADH + H+ (R01773, EC 1.1.1.3). Catalysed by homoserine dehydrogenase: LN040_05515.
  L-Homoserine <=> L-Aspartate 4-semialdehyde. L-Homoserine + NADP+ <=> L-Aspartate 4-semialdehyde + NADPH + H+ (R01775, EC 1.1.1.3). Catalysed by homoserine dehydrogenase: LN040_05515.
  L-Homoserine <=> O-Succinyl-L-homoserine. Succinyl-CoA + L-Homoserine <=> CoA + O-Succinyl-L-homoserine (R01777, EC 2.3.1.46). Catalysed by homoserine O-acetyltransferase/O-succinyltransferase: LN040_15530.
  N-Succinyl-LL-2,6-diaminoheptanedioate <=> LL-2,6-Diaminoheptanedioate. N-Succinyl-LL-2,6-diaminoheptanedioate + H2O <=> Succinate + LL-2,6-Diaminoheptanedioate (R02734, EC 3.5.1.18). Catalysed by succinyl-diaminopimelate desuccinylase: LN040_02160.
  LL-2,6-Diaminoheptanedioate <=> meso-2,6-Diaminoheptanedioate (R02735, EC 5.1.1.7). Catalysed by diaminopimelate epimerase: dapF (LN040_02105).
  meso-2,6-Diaminoheptanedioate <=> L-Lysine. meso-2,6-Diaminoheptanedioate <=> L-Lysine + CO2 (R00451, EC 4.1.1.20). Catalysed by diaminopimelate decarboxylase: lysA (LN040_02650), lysA (LN040_06335).
  L-Fuculose 1-phosphate <=> (S)-Lactaldehyde + Glycerone phosphate. L-Fuculose 1-phosphate <=> Glycerone phosphate + (S)-Lactaldehyde (R02262, EC 4.1.2.17). Catalysed by L-fuculose-phosphate aldolase: tsaA (LN040_12325).
  2-Carboxy-2,5-dihydro-5-oxofuran-2-acetate <=> 2-Oxo-2,3-dihydrofuran-5-acetate. 2-Carboxy-2,5-dihydro-5-oxofuran-2-acetate <=> 2-Oxo-2,3-dihydrofuran-5-acetate + CO2 (R03470, EC 4.1.1.44). Catalysed by 4-carboxymuconolactone decarboxylase: LN040_16825.
  D-Allose 6-phosphate <=> D-Allulose 6-phosphate (R09030, EC 5.3.1.6). Catalysed by ribose 5-phosphate isomerase B: rpiB.
  2,3,4,5-Tetrahydrodipicolinate <=> (2S,4S)-4-Hydroxy-2,3,4,5-tetrahydrodipicolinate. 2,3,4,5-Tetrahydrodipicolinate + NAD+ + H2O <=> (2S,4S)-4-Hydroxy-2,3,4,5-tetrahydrodipicolinate + NADH + H+ (R04198, EC 1.17.1.8). Catalysed by 4-hydroxy-tetrahydrodipicolinate reductase: dapB (LN040_03490).
  2,3,4,5-Tetrahydrodipicolinate <=> (2S,4S)-4-Hydroxy-2,3,4,5-tetrahydrodipicolinate. 2,3,4,5-Tetrahydrodipicolinate + NADP+ + H2O <=> (2S,4S)-4-Hydroxy-2,3,4,5-tetrahydrodipicolinate + NADPH + H+ (R04199, EC 1.17.1.8). Catalysed by 4-hydroxy-tetrahydrodipicolinate reductase: dapB.
  N-Succinyl-LL-2,6-diaminoheptanedioate <=> N-Succinyl-2-L-amino-6-oxoheptanedioate. N-Succinyl-LL-2,6-diaminoheptanedioate + 2-Oxoglutarate <=> N-Succinyl-2-L-amino-6-oxoheptanedioate + L-Glutamate (R04475, EC 2.6.1.17). Catalysed by acetylornithine/N-succinyldiaminopimelate aminotransferase: LN040_16750.
  trans-3-Chloro-2-propene-1-ol <=> trans-3-Chloroallyl aldehyde. trans-3-Chloro-2-propene-1-ol + NAD+ <=> trans-3-Chloroallyl aldehyde + NADH + H+ (R05233, EC 1.1.1.1). Catalysed by alcohol dehydrogenase: LN040_10955.
  cis-3-Chloro-2-propene-1-ol <=> cis-3-Chloroallyl aldehyde. cis-3-Chloro-2-propene-1-ol + NAD+ <=> cis-3-Chloroallyl aldehyde + NADH + H+ (R05234, EC 1.1.1.1). Catalysed by alcohol dehydrogenase: LN040_10955.
  1-Hydroxymethylnaphthalene <=> 1-Naphthaldehyde. 1-Hydroxymethylnaphthalene + NAD+ <=> 1-Naphthaldehyde + NADH + H+ (R06917, EC 1.1.1.1). Catalysed by alcohol dehydrogenase: LN040_10955.
  (2-Naphthyl)methanol <=> 2-Naphthaldehyde. (2-Naphthyl)methanol + NAD+ <=> 2-Naphthaldehyde + NADH + H+ (R06927, EC 1.1.1.1). Catalysed by alcohol dehydrogenase: LN040_10955.
  Trinitrotoluene <=> 4-Hydroxylamino-2,6-dinitrotoluene. Trinitrotoluene + 2 NADPH + 2 H+ <=> 4-Hydroxylamino-2,6-dinitrotoluene + 2 NADP+ + H2O (R08014, EC 1.-.-.-). Catalysed by nitroreductase / dihydropteridine reductase: nfsB (LN040_12765).
  2,4-Diamino-6-nitrotoluene <=> 2,4-Diamino-6-hydroxylaminotoluene (R08034, EC 1.12.99.6, 1.2.7.4). Catalysed by anaerobic carbon-monoxide dehydrogenase iron sulfur subunit: LN040_02185; anaerobic carbon-monoxide dehydrogenase catalytic subunit: cooS, LN040_11220; hydrogenase large subunit: LN040_03695; hydrogenase small subunit: LN040_03690.
  2,4-Diamino-6-hydroxylaminotoluene <=> 2,4,6-Triaminotoluene (R08035, EC 1.8.1.22). Catalysed by dissimilatory sulfite reductase alpha subunit: dsrA; dissimilatory sulfite reductase beta subunit: dsrB.
  Trinitrotoluene <=> 4-Hydroxylamino-2,6-dinitrotoluene. Trinitrotoluene + 2 NADH + 2 H+ <=> 4-Hydroxylamino-2,6-dinitrotoluene + 2 NAD+ + H2O (R08017, EC 1.-.-.-). Catalysed by nitroreductase / dihydropteridine reductase: nfsB.
  Trinitrotoluene <=> 2-Hydroxylamino-4,6-dinitrotoluene. Trinitrotoluene + 2 NADH + 2 H+ <=> 2-Hydroxylamino-4,6-dinitrotoluene + 2 NAD+ + H2O (R08042, EC 1.-.-.-). Catalysed by nitroreductase / dihydropteridine reductase: nfsB.

## Other genes on the map
  LN040_01720: molecular chaperone TorD family protein [K03533]

## Modules complete in this genome
  Pentose phosphate pathway (Pentose phosphate cycle) (M00004)
  Pentose phosphate pathway, oxidative phase, glucose-6P => ribulose-5P (M00006)
  Pentose phosphate pathway, non-oxidative phase, fructose-6P => ribose-5P (M00007)
  Phosphate acetyltransferase-acetate kinase pathway, acetyl-CoA => acetate (M00579)
  Dissimilatory sulfate reduction, sulfate => H2S (M00596)
  Nitrogen fixation, nitrogen => ammonia (M00175)
